Cardiolipin Biosynthesis CL(18:0/20:4(5Z,8Z,11Z,14Z)/20:4(5Z,8Z,11Z,14Z)/22:0) (SMP0099311, PW100334)

Organism: Drosophila melanogaster
Category: Metabolic

Steps
1. NADH + Dihydroxyacetone phosphate + Hydrogen Ion => NAD + Glycerol 3-phosphate; catalyst: Glycerol-3-phosphate dehydrogenase [NAD(+)], cytoplasmic (Gpdh)
2. Stearoyl-CoA + Glycerol 3-phosphate => Coenzyme A + LPA(18:0/0:0); catalyst: BcDNA.GH07066 (mino)
3. LPA(18:0/0:0) + Arachidonyl-CoA => Coenzyme A + PA(18:0/20:4(5Z,8Z,11Z,14Z)); catalyst: 1-acyl-sn-glycerol-3-phosphate acyltransferase (Agpat1)
4. Transport: PA(18:0/20:4(5Z,8Z,11Z,14Z)) [Mitochondrial Outer Membrane] => PA(18:0/20:4(5Z,8Z,11Z,14Z)) [Mitochondrial Inner Membrane]
5. Cytidine triphosphate + PA(18:0/20:4(5Z,8Z,11Z,14Z)) => CDP-DG(18:0/20:4(5Z,8Z,11Z,14Z)) + Pyrophosphate; catalyst: Phosphatidate cytidylyltransferase (CdsA-RA); EC 2.7.7.41
6. CDP-DG(18:0/20:4(5Z,8Z,11Z,14Z)) + Glycerol 3-phosphate => PGP(18:0/20:4(5Z,8Z,11Z,14Z)) + Cytidine monophosphate; catalyst: CDP-diacylglycerol--glycerol-3-phosphate 3-phosphatidyltransferase (PL D); EC 2.7.8.5
7. PGP(18:0/20:4(5Z,8Z,11Z,14Z)) + Water => PG(18:0/20:4(5Z,8Z,11Z,14Z)) + Phosphate; catalyst: Phosphatidylglycerophosphatase and protein-tyrosine phosphatase 1 (PTPMT1)
8. CDP-DG(20:4(5Z,8Z,11Z,14Z)/22:0) + PG(18:0/20:4(5Z,8Z,11Z,14Z)) => Cytidine monophosphate + CL(18:0/20:4(5Z,8Z,11Z,14Z)/20:4(5Z,8Z,11Z,14Z)/22:0); catalyst: Probable cardiolipin synthase (CMP-forming) (CLS)

Linked pathways
Glycolysis via Dihydroxyacetone phosphate

Proteins
Phosphatidate cytidylyltransferase (CdsA-RA, B6IDT4); BcDNA.GH07066 (mino, Q9Y137); 1-acyl-sn-glycerol-3-phosphate acyltransferase (Agpat1, Q9VYJ4); Glycerol-3-phosphate dehydrogenase [NAD(+)], cytoplasmic (Gpdh, Q9VML0); CDP-diacylglycerol--glycerol-3-phosphate 3-phosphatidyltransferase (PL D, Q9VE36); Phosphatidylglycerophosphatase and protein-tyrosine phosphatase 1 (PTPMT1, Q9VCI6); Probable cardiolipin synthase (CMP-forming) (CLS, Q9VBN4)

Metabolites
Arachidonyl-CoA; CDP-DG(18:0/20:4(5Z,8Z,11Z,14Z)); CDP-DG(20:4(5Z,8Z,11Z,14Z)/22:0); CL(18:0/20:4(5Z,8Z,11Z,14Z)/20:4(5Z,8Z,11Z,14Z)/22:0); Coenzyme A; Cytidine monophosphate; Cytidine triphosphate; Dihydroxyacetone phosphate; Glycerol 3-phosphate; Hydrogen Ion; LPA(18:0/0:0); NAD; NADH; PA(18:0/20:4(5Z,8Z,11Z,14Z)); PG(18:0/20:4(5Z,8Z,11Z,14Z)); PGP(18:0/20:4(5Z,8Z,11Z,14Z)); Phosphate; Pyrophosphate; Stearoyl-CoA; Water

Summary
Cardiolipin (CL) is an important component of the inner mitochondrial membrane where it constitutes about 20% of the total lipid composition. It is essential for the optimal function of numerous enzymes that are involved in mitochondrial energy metabolism (Wikipedia). Cardiolipin biosynthesis occurs mainly in the mitochondria, but there also exists an alternative synthesis route for CDP-diacylglycerol that takes place in the endoplasmic reticulum. This second route may supplement this pathway. All membrane-localized enzymes are coloured dark green in the image. First, dihydroxyacetone phosphate (or glycerone phosphate) from glycolysis is used by the cytosolic enzyme glycerol-3-phosphate dehydrogenase [NAD(+)] to synthesize sn-glycerol 3-phosphate. Second, the mitochondrial outer membrane enzyme glycerol-3-phosphate acyltransferase esterifies an acyl-group to the sn-1 position of sn-glycerol 3-phosphate to form 1-acyl-sn-glycerol 3-phosphate (lysophosphatidic acid or LPA). Third, the enzyme 1-acyl-sn-glycerol-3-phosphate acyltransferase converts LPA into phosphatidic acid (PA or 1,2-diacyl-sn-glycerol 3-phosphate) by esterifying an acyl-group to the sn-2 position of the glycerol backbone. PA is then transferred to the inner mitochondrial membrane to continue cardiolipin synthesis. Fourth, magnesium-dependent phosphatidate cytidylyltransferase catalyzes the conversion of PA into CDP-diacylglycerol. Fifth, CDP-diacylglycerol--glycerol-3-phosphate 3-phosphatidyltransferase synthesizes phosphatidylglycerophosphate (PGP). Sixth, phosphatidylglycerophosphatase and protein-tyrosine phosphatase dephosphorylates PGP to form phosphatidylglycerol (PG). Last, cardiolipin synthase catalyzes the synthesis of cardiolipin by transferring a phosphatidyl group from a second CDP-diacylglycerol to PG. It requires a divalent metal cation cofactor.